KBase model GCF_000014745.1: Reactions with no subsystem (part 1 of 2)
Organism: Maricaulis maris MCS10
214 reactions and 189 genes.

1. FACOAL160(ISO) (rxn05250_c0), EC 6.2.1.3
   ATP + CoA + fa6 → PPi + AMP + fa6coa  (cytosol)
   Genes: MMAR10_RS07405 and MMAR10_RS11975 and MMAR10_RS01600 and MMAR10_RS13695 and MMAR10_RS08245 and MMAR10_RS08555

2. isohexadecanoyl-1-acylglycerol-3-phosphate O-acyltransferase (rxn10219_c0), EC 2.3.1.51
   fa6coa + 1-isohexadecanoyl-sn-glycerol 3-phosphate → CoA + H+ + 1,2-diisohexadecanoyl-sn-glycerol 3-phosphate  (cytosol)
   Genes: MMAR10_RS06525 and MMAR10_RS12310

3. isohexadecanoyl-phosphatidate cytidylyltransferase (rxn10225_c0), EC 2.7.7.41
   CTP + 1,2-diisohexadecanoyl-sn-glycerol 3-phosphate ⇌ PPi + H+ + CDP-1,2-diisohexadecanoylglycerol  (cytosol)
   Genes: MMAR10_RS07195

4. isohexadecanoyl-CDPdiacylglycerol:sn-glycerol-3-phosphate 3-phosphatidyltransferase (rxn10264_c0), EC 2.7.8.5
   Glycerol-3-phosphate + CDP-1,2-diisohexadecanoylglycerol ⇌ CMP + Diisohexadecanoylphosphatidylglycerophosphate  (cytosol)
   Genes: MMAR10_RS03985

5. isohexadecanoyl-glycerol-3-phosphate O-acyltransferase (rxn10210_c0), EC 2.3.1.15
   Glycerol-3-phosphate + fa6coa → CoA + 1-isohexadecanoyl-sn-glycerol 3-phosphate  (cytosol)
   Genes: MMAR10_RS08890 and MMAR10_RS07915

6. 14-methyl-pentadecanoyl-ACP:[acyl-carrier-protein] transferase (rxn05456_c0), EC 2.3.1.0
   CoA + 2 H+ + 14-methyl-pentadecanoyl-ACP ⇌ fa6coa + ACP  (cytosol)
   Genes: MMAR10_RS06315

7. [Acyl-carrier-protein] acetyltransferase (rxn05457_c0)
   CoA + Myristoyl-ACP ⇌ Myristoyl-CoA + ACP  (cytosol)
   Genes: MMAR10_RS06315

8. myristoyl-glycerol-3-phosphate O-acyltransferase (rxn10203_c0), EC 2.3.1.15
   Glycerol-3-phosphate + Myristoyl-CoA → CoA + 1-tetradecanoyl-sn-glycerol 3-phosphate  (cytosol)
   Genes: MMAR10_RS08890 and MMAR10_RS07915

9. myristoyl-1-acylglycerol-3-phosphate O-acyltransferase (rxn10212_c0), EC 2.3.1.51
   H+ + Myristoyl-CoA + 1-tetradecanoyl-sn-glycerol 3-phosphate → CoA + 1,2-ditetradecanoyl-sn-glycerol 3-phosphate  (cytosol)
   Genes: MMAR10_RS06525 and MMAR10_RS12310

10. stearyl-ACP:[acyl-carrier-protein] transferase (rxn05459_c0), EC 2.3.1.3
   CoA + H+ + Octodecanoyl-ACP ⇌ strcoa + ACP  (cytosol)
   Genes: MMAR10_RS06315

11. stearoyl-1-acylglycerol-3-phosphate O-acyltransferase (rxn10213_c0), EC 2.3.1.51
   H+ + strcoa + 1-octadecanoyl-sn-glycerol 3-phosphate → CoA + 1,2-dioctadecanoyl-sn-glycerol 3-phosphate  (cytosol)
   Genes: MMAR10_RS06525 and MMAR10_RS12310

12. 13-methyl-tetra-decanoyl-ACP:[acyl-carrier-protein] transferase (rxn05453_c0), EC 2.3.1.0
   CoA + 2 H+ + 13-methyl-tetra-decanoyl-ACP ⇌ fa3coa + ACP  (cytosol)
   Genes: MMAR10_RS06315

13. isopentadecanoyl-glycerol-3-phosphate O-acyltransferase (rxn10208_c0), EC 2.3.1.15
   Glycerol-3-phosphate + fa3coa → CoA + 1-isopentadecanoyl-sn-glycerol 3-phosphate  (cytosol)
   Genes: MMAR10_RS08890 and MMAR10_RS07915

14. isopentadecanoyl-1-acylglycerol-3-phosphate O-acyltransferase (rxn10217_c0), EC 2.3.1.51
   fa3coa + 1-isopentadecanoyl-sn-glycerol 3-phosphate → CoA + H+ + 1,2-diisopentadecanoyl-sn-glycerol 3-phosphate  (cytosol)
   Genes: MMAR10_RS06525 and MMAR10_RS12310

15. isopentadecanoyl-phosphatidate cytidylyltransferase (rxn10223_c0), EC 2.7.7.41
   CTP + 1,2-diisopentadecanoyl-sn-glycerol 3-phosphate ⇌ PPi + H+ + CDP-1,2-diisopentadecanoylglycerol  (cytosol)
   Genes: MMAR10_RS07195

16. isopentadecanoyl-CDPdiacylglycerol:sn-glycerol-3-phosphate 3-phosphatidyltransferase (rxn10262_c0), EC 2.7.8.5
   Glycerol-3-phosphate + CDP-1,2-diisopentadecanoylglycerol ⇌ CMP + Diisopentadecanoylphosphatidylglycerophosphate  (cytosol)
   Genes: MMAR10_RS03985

17. 2-methylbutanoyl-CoA:[acyl-carrier-protein] transferase (rxn05358_c0), EC 2.3.1.0
   2-Methylbutyryl-CoA + ACP ⇌ CoA + H+ + 2-methylbutyryl-ACP  (cytosol)
   Genes: MMAR10_RS06315

18. 4-methyl-3-oxo-hexanoyl-ACP:malonyl-[acyl-carrier-protein] C-acyltransferase (decarboxylating) (rxn05359_c0), EC 2.3.1.0
   Malonyl-acyl-carrierprotein- + 2-methylbutyryl-ACP → CO2 + ACP + 4-methyl-3-oxo-hexanoyl-ACP  (cytosol)
   Genes: MMAR10_RS07910 and MMAR10_RS04140 and MMAR10_RS06335 and MMAR10_RS04155

19. 2-methylpropionyl-CoA:[acyl-carrier-protein] transferase (rxn05408_c0), EC 2.3.1.0
   Isobutyryl-CoA + ACP ⇌ CoA + H+ + isobutyryl-ACP  (cytosol)
   Genes: MMAR10_RS06315

20. 2-methylpropionyl-ACP:malonyl-[acyl-carrier-protein] C-acyltransferase (decarboxylating) (rxn05409_c0), EC 2.3.1.0
   Malonyl-acyl-carrierprotein- + isobutyryl-ACP → CO2 + ACP + 4-methyl-3-oxo-pentanoyl-ACP  (cytosol)
   Genes: MMAR10_RS07910 and MMAR10_RS04155 and MMAR10_RS04140 and MMAR10_RS06335

21. 14-methyl-hexa-decanoyl-ACP:[acyl-carrier-protein] transferase (rxn05452_c0), EC 2.3.1.0
   CoA + 2 H+ + 14-methyl-hexa-decanoyl-ACP ⇌ fa12coa + ACP  (cytosol)
   Genes: MMAR10_RS06315

22. anteisoheptadecanoyl-1-acylglycerol-3-phosphate O-acyltransferase (rxn10215_c0), EC 2.3.1.51
   fa12coa + 1-anteisoheptadecanoyl-sn-glycerol 3-phosphate → CoA + H+ + 1,2-dianteisoheptadecanoyl-sn-glycerol 3-phosphate  (cytosol)
   Genes: MMAR10_RS06525 and MMAR10_RS12310

23. anteisoheptadecanoyl-phosphatidate cytidylyltransferase (rxn10221_c0), EC 2.7.7.41
   CTP + 1,2-dianteisoheptadecanoyl-sn-glycerol 3-phosphate ⇌ PPi + H+ + CDP-1,2-dianteisoheptadecanoylglycerol  (cytosol)
   Genes: MMAR10_RS07195

24. anteisoheptadecanoyl-CDPdiacylglycerol:sn-glycerol-3-phosphate 3-phosphatidyltransferase (rxn10260_c0), EC 2.7.8.5
   Glycerol-3-phosphate + CDP-1,2-dianteisoheptadecanoylglycerol ⇌ CMP + Dianteisoheptadecanoylphosphatidylglycerophosphate  (cytosol)
   Genes: MMAR10_RS03985

25. anteisoheptadecanoyl-Phosphatidylglycerophosphate phosphohydrolase (rxn10266_c0), EC 3.1.3.27
   H2O + Dianteisoheptadecanoylphosphatidylglycerophosphate → Phosphate + H+ + Dianteisoheptadecanoylphosphatidylglycerol  (cytosol)

26. anteisoheptadecanoyl-cardiolipin synthase (rxn10338_c0)
   2 Dianteisoheptadecanoylphosphatidylglycerol → Glycerol + Anteisoheptadecanoylcardiolipin (B. subtilis)  (cytosol)

27. GramNegativeBiomass auto biomass (bio1_biomass)
   35.5403 H2O + 40.1102 ATP + 0.00309647 NAD + 0.00309647 NADP + 0.00309647 CoA + 0.00309647 FAD + 0.00309647 Pyridoxal phosphate + 0.00309647 S-Adenosyl-L-methionine + 0.219088 L-Glutamate + 0.00309647 Heme + 0.00309647 Mn2+ + 0.50987 Glycine + 0.00309647 Zn2+ + 0.427934 L-Alanine + 0.135407 GTP + 0.285438 L-Lysine + 0.200831 L-Aspartate + 0.00309647 GSH + 0.00309647 Sulfate + 0.246697 L-Arginine + 0.0841036 CTP + 0.219088 L-Glutamine + 0.179456 L-Serine + 0.00309647 TPP + 0.00309647 Cu2+ + 0.127801 L-Methionine + 0.0908319 UTP + 0.00309647 Ca2+ + 0.0472019 L-Tryptophan + 0.154519 L-Phenylalanine + 0.120677 L-Tyrosine + 0.0761465 L-Cysteine + 0.00309647 Tetrahydrofolate + 0.00309647 Cl- + 0.375389 L-Leucine + 0.0119499 dATP + 0.00309647 Putrescine + 0.0792636 L-Histidine + 0.184355 L-Proline + 0.200831 L-Asparagine + 0.00309647 Co2+ + 0.352233 L-Valine + 0.211073 L-Threonine + 0.00309647 Calomide + 0.00309647 10-Formyltetrahydrofolate + 0.00309647 K+ + 0.00309647 Riboflavin + 0.0200873 dGTP + 0.00309647 Mg + 0.00309647 Spermidine + 0.241799 L-Isoleucine + 0.00309647 5-Methyltetrahydrofolate + 0.0200873 dCTP + 0.0119499 TTP + 0.00309647 Siroheme + 0.0250106 Bactoprenyl diphosphate + 0.00309647 Fe2+ + 0.00309647 fe3 + 0.00309647 ACP + 0.00309647 2-Demethylmenaquinone 8 + 0.0250106 core oligosaccharide lipid A + 0.00309647 Menaquinone 8 + 0.010648 phosphatidylethanolamine dioctadecanoyl + 0.010648 Phosphatidylglycerol dioctadecanoyl + 0.00309647 Ubiquinone-8 + 0.0250106 Peptidoglycan polymer (n subunits) + 0.010648 Diisoheptadecanoylphosphatidylethanolamine + 0.010648 Dianteisoheptadecanoylphosphatidylethanolamine + 0.010648 Diisoheptadecanoylphosphatidylglycerol + 0.010648 Dianteisoheptadecanoylphosphatidylglycerol + 0.010648 Stearoylcardiolipin (B. subtilis) + 0.010648 Isoheptadecanoylcardiolipin (B. subtilis) + 0.010648 Anteisoheptadecanoylcardiolipin (B. subtilis) + Protein biosynthesis + DNA replication + RNA transcription → 40 ADP + 39.9969 Phosphate + 0.484592 PPi + 40 H+ + 0.00309647 Dimethylbenzimidazole + 0.00309647 Cobinamide + Biomass + 0.00309647 apo-ACP + 0.0250106 Peptidoglycan polymer (n-1 subunits)  (cytosol)

28. Peptidoglycan subunit synthesis (rxn10199_c0)
   Undecaprenyl-diphospho-N-acetylmuramoyl--N-acetylglucosamine-L-ala-D-glu-meso-2-6-diaminopimeloyl-D-ala-D-ala + Peptidoglycan polymer (n-1 subunits) ⇌ Bactoprenyl diphosphate + Peptidoglycan polymer (n subunits)  (cytosol)
   Genes: MMAR10_RS06045 and MMAR10_RS04750 and MMAR10_RS14780 and MMAR10_RS06745

29. anteisoheptadecanoyl-CDPdiacylglycerol-serine O-phosphatidyltransferase (rxn10227_c0), EC 2.7.8.8
   L-Serine + CDP-1,2-dianteisoheptadecanoylglycerol → CMP + 2 H+ + Dianteisoheptadecanoylphosphatidylserine  (cytosol)

30. anteisoheptadecanoyl-phosphatidylserine decarboxylase (rxn10233_c0), EC 4.1.1.65
   2 H+ + Dianteisoheptadecanoylphosphatidylserine → CO2 + Dianteisoheptadecanoylphosphatidylethanolamine  (cytosol)

31. anteisoheptadecanoyl-glycerol-3-phosphate O-acyltransferase (rxn10206_c0), EC 2.3.1.15
   Glycerol-3-phosphate + fa12coa → CoA + 1-anteisoheptadecanoyl-sn-glycerol 3-phosphate  (cytosol)
   Genes: MMAR10_RS08890 and MMAR10_RS07915

32. 12-methyl-tetra-decanoyl-ACP:[acyl-carrier-protein] transferase (rxn05451_c0), EC 2.3.1.0
   CoA + 2 H+ + 12-methyl-tetra-decanoyl-ACP ⇌ fa4coa + ACP  (cytosol)
   Genes: MMAR10_RS06315

33. anteisopentadecanoyl-glycerol-3-phosphate O-acyltransferase (rxn10209_c0), EC 2.3.1.15
   Glycerol-3-phosphate + fa4coa → CoA + 1-anteisopentadecanoyl-sn-glycerol 3-phosphate  (cytosol)
   Genes: MMAR10_RS08890 and MMAR10_RS07915

34. anteisopentadecanoyl-1-acylglycerol-3-phosphate O-acyltransferase (rxn10218_c0), EC 2.3.1.51
   fa4coa + 1-anteisopentadecanoyl-sn-glycerol 3-phosphate → CoA + H+ + 1,2-dianteisopentadecanoyl-sn-glycerol 3-phosphate  (cytosol)
   Genes: MMAR10_RS06525 and MMAR10_RS12310

35. anteisopentadecanoyl-phosphatidate cytidylyltransferase (rxn10224_c0), EC 2.7.7.41
   CTP + 1,2-dianteisopentadecanoyl-sn-glycerol 3-phosphate ⇌ PPi + H+ + CDP-1,2-dianteisopentadecanoylglycerol  (cytosol)
   Genes: MMAR10_RS07195

36. anteisopentadecanoyl-CDPdiacylglycerol:sn-glycerol-3-phosphate 3-phosphatidyltransferase (rxn10263_c0), EC 2.7.8.5
   Glycerol-3-phosphate + CDP-1,2-dianteisopentadecanoylglycerol ⇌ CMP + Dianteisopentadecanoylphosphatidylglycerophosphate  (cytosol)
   Genes: MMAR10_RS03985

37. 12-methyl-tridecanoyl-ACP:[acyl-carrier-protein] transferase (rxn05455_c0), EC 2.3.1.0
   CoA + 2 H+ + 12-methyl-tridecanoyl-ACP ⇌ fa1coa + ACP  (cytosol)
   Genes: MMAR10_RS06315

38. isotetradecanoyl-1-acylglycerol-3-phosphate O-acyltransferase (rxn10216_c0), EC 2.3.1.51
   fa1coa + 1-isotetradecanoyl-sn-glycerol 3-phosphate → CoA + H+ + 1,2-diisotetradecanoyl-sn-glycerol 3-phosphate  (cytosol)
   Genes: MMAR10_RS06525 and MMAR10_RS12310

39. isotetradecanoyl-phosphatidate cytidylyltransferase (rxn10222_c0), EC 2.7.7.41
   CTP + 1,2-diisotetradecanoyl-sn-glycerol 3-phosphate ⇌ PPi + H+ + CDP-1,2-diisotetradecanoylglycerol  (cytosol)
   Genes: MMAR10_RS07195

40. isotetradecanoyl-CDPdiacylglycerol:sn-glycerol-3-phosphate 3-phosphatidyltransferase (rxn10261_c0), EC 2.7.8.5
   Glycerol-3-phosphate + CDP-1,2-diisotetradecanoylglycerol ⇌ CMP + Diisotetradecanoylphosphatidylglycerophosphate  (cytosol)
   Genes: MMAR10_RS03985

41. isotetradecanoyl-glycerol-3-phosphate O-acyltransferase (rxn10207_c0), EC 2.3.1.15
   Glycerol-3-phosphate + fa1coa → CoA + 1-isotetradecanoyl-sn-glycerol 3-phosphate  (cytosol)
   Genes: MMAR10_RS08890 and MMAR10_RS07915

42. 15-methyl-hexa-decanoyl-ACP:[acyl-carrier-protein] transferase (rxn05454_c0), EC 2.3.1.0
   CoA + 2 H+ + 15-methyl-hexa-decanoyl-ACP ⇌ fa11coa + ACP  (cytosol)
   Genes: MMAR10_RS06315

43. isoheptadecanoyl-glycerol-3-phosphate O-acyltransferase (rxn10205_c0), EC 2.3.1.15
   Glycerol-3-phosphate + fa11coa → CoA + 1-isoheptadecanoyl-sn-glycerol 3-phosphate  (cytosol)
   Genes: MMAR10_RS08890 and MMAR10_RS07915

44. isoheptadecanoyl-1-acylglycerol-3-phosphate O-acyltransferase (rxn10214_c0), EC 2.3.1.51
   fa11coa + 1-isoheptadecanoyl-sn-glycerol 3-phosphate → CoA + H+ + 1,2-diisoheptadecanoyl-sn-glycerol 3-phosphate  (cytosol)
   Genes: MMAR10_RS06525 and MMAR10_RS12310

45. isoheptadecanoyl-phosphatidate cytidylyltransferase (rxn10220_c0), EC 2.7.7.41
   CTP + 1,2-diisoheptadecanoyl-sn-glycerol 3-phosphate ⇌ PPi + H+ + CDP-1,2-diisoheptadecanoylglycerol  (cytosol)
   Genes: MMAR10_RS07195

46. isoheptadecanoyl-CDPdiacylglycerol:sn-glycerol-3-phosphate 3-phosphatidyltransferase (rxn10259_c0), EC 2.7.8.5
   Glycerol-3-phosphate + CDP-1,2-diisoheptadecanoylglycerol ⇌ CMP + Diisoheptadecanoylphosphatidylglycerophosphate  (cytosol)
   Genes: MMAR10_RS03985

47. isoheptadecanoyl-Phosphatidylglycerophosphate phosphohydrolase (rxn10265_c0), EC 3.1.3.27
   H2O + Diisoheptadecanoylphosphatidylglycerophosphate → Phosphate + H+ + Diisoheptadecanoylphosphatidylglycerol  (cytosol)

48. isoheptadecanoyl-cardiolipin synthase (rxn10337_c0)
   2 Diisoheptadecanoylphosphatidylglycerol → Glycerol + Isoheptadecanoylcardiolipin (B. subtilis)  (cytosol)

49. isoheptadecanoyl-CDPdiacylglycerol-serine O-phosphatidyltransferase (rxn10226_c0), EC 2.7.8.8
   L-Serine + CDP-1,2-diisoheptadecanoylglycerol → CMP + 2 H+ + Diisoheptadecanoylphosphatidylserine  (cytosol)

50. isoheptadecanoyl-phosphatidylserine decarboxylase (rxn10232_c0), EC 4.1.1.65
   2 H+ + Diisoheptadecanoylphosphatidylserine → CO2 + Diisoheptadecanoylphosphatidylethanolamine  (cytosol)

51. 3-methylbutanoyl-CoA:[acyl-carrier-protein] transferase (rxn05383_c0), EC 2.3.1.0
   Isovaleryl-CoA + ACP ⇌ CoA + H+ + isovaleryl-ACP  (cytosol)
   Genes: MMAR10_RS06315

52. 3-methylbutanoyl-ACP:malonyl-[acyl-carrier-protein] C-acyltransferase (decarboxylating) (rxn05384_c0), EC 2.3.1.0
   Malonyl-acyl-carrierprotein- + isovaleryl-ACP → CO2 + ACP + 5-methyl-3-oxo-hexanoyl-ACP  (cytosol)
   Genes: MMAR10_RS07910 and MMAR10_RS04155 and MMAR10_RS04140 and MMAR10_RS06335

53. 5-methyl-3-oxo-hexanoyl-ACP:NADP+ oxidoreductase (rxn05385_c0), EC 1.1.1.0
   NADPH + H+ + 5-methyl-3-oxo-hexanoyl-ACP ⇌ NADP + 5-methyl-3-hydroxy-hexanoyl-ACP  (cytosol)
   Genes: MMAR10_RS13290 and MMAR10_RS06325 and MMAR10_RS00120 and MMAR10_RS08565

54. 5-methyl-3-hydroxy-hexanoyl-ACP hydro-lyase (rxn05386_c0), EC 4.2.1.0
   5-methyl-3-hydroxy-hexanoyl-ACP → H2O + 5-methyl-trans-hex-2-enoyl-ACP  (cytosol)

55. 5-methyl-trans-hex-2-enoyl-ACP:NADP+ oxidoreductase (A-specific) (rxn05387_c0), EC 1.3.1.0
   NADPH + H+ + 5-methyl-trans-hex-2-enoyl-ACP → NADP + 5-methyl-hexanoyl-ACP  (cytosol)
   Genes: MMAR10_RS08490

56. 5-methyl-hexanoyl-ACP:malonyl-[acyl-carrier-protein] C-acyltransferase (decarboxylating) (rxn05388_c0), EC 2.3.1.0
   Malonyl-acyl-carrierprotein- + 5-methyl-hexanoyl-ACP → CO2 + ACP + 7-methyl-3-oxo-octanoyl-ACP  (cytosol)
   Genes: MMAR10_RS07910 and MMAR10_RS04155 and MMAR10_RS04140 and MMAR10_RS06335

57. 7-methyl-3-oxo-octanoyl-ACP:NADP+ oxidoreductase (rxn05389_c0), EC 1.1.1.0
   NADPH + H+ + 7-methyl-3-oxo-octanoyl-ACP ⇌ NADP + 7-methyl-3-hydroxy-octanoyl-ACP  (cytosol)
   Genes: MMAR10_RS13290 and MMAR10_RS06325 and MMAR10_RS00120 and MMAR10_RS08565

58. 7-methyl-3-hydroxy-octanoyl-ACP hydro-lyase (rxn05390_c0), EC 4.2.1.0
   7-methyl-3-hydroxy-octanoyl-ACP → H2O + 7-methyl-trans-oct-2-enoyl-ACP  (cytosol)

59. 7-methyl-trans-oct-2-enoyl-ACP:NAD+ oxidoreductase (A-specific) (rxn05440_c0), EC 1.3.1.0
   NADH + H+ + 7-methyl-trans-oct-2-enoyl-ACP → NAD + 7-methyl-octanoyl-ACP  (cytosol)
   Genes: MMAR10_RS15730

60. 7-methyl-octanoyl-ACP:malonyl-[acyl-carrier-protein] C-acyltransferase (decarboxylating) (rxn05392_c0), EC 2.3.1.0
   Malonyl-acyl-carrierprotein- + 7-methyl-octanoyl-ACP → CO2 + ACP + 9-methyl-3-oxo-decanoyl-ACP  (cytosol)
   Genes: MMAR10_RS04155 and MMAR10_RS07910 and MMAR10_RS06335 and MMAR10_RS04140

61. 9-methyl-3-oxo-decanoyl-ACP:NADP+ oxidoreductase (rxn05393_c0), EC 1.1.1.0
   NADPH + H+ + 9-methyl-3-oxo-decanoyl-ACP ⇌ NADP + 9-methyl-3-hydroxy-decanoyl-ACP  (cytosol)
   Genes: MMAR10_RS13290 and MMAR10_RS06325 and MMAR10_RS00120 and MMAR10_RS08565

62. 9-methyl-3-hydroxy-decanoyl-ACP hydro-lyase (rxn05394_c0), EC 4.2.1.0
   9-methyl-3-hydroxy-decanoyl-ACP → H2O + 9-methyl-trans-dec-2-enoyl-ACP  (cytosol)

63. 9-methyl-trans-dec-2-enoyl-ACP:NAD+ oxidoreductase (A-specific) (rxn05441_c0), EC 1.3.1.0
   NADH + H+ + 9-methyl-trans-dec-2-enoyl-ACP → NAD + 9-methyl-decanoyl-ACP  (cytosol)
   Genes: MMAR10_RS15730

64. 9-methyl-decanoyl-ACP:malonyl-[acyl-carrier-protein] C-acyltransferase (decarboxylating) (rxn05396_c0), EC 2.3.1.0
   Malonyl-acyl-carrierprotein- + 9-methyl-decanoyl-ACP → CO2 + ACP + 11-methyl-3-oxo-dodecanoyl-ACP  (cytosol)
   Genes: MMAR10_RS07910 and MMAR10_RS06335 and MMAR10_RS04140 and MMAR10_RS04155

65. 11-methyl-3-oxo-dodecanoyl-ACP:NADP+ oxidoreductase (rxn05397_c0), EC 1.1.1.0
   NADPH + H+ + 11-methyl-3-oxo-dodecanoyl-ACP ⇌ NADP + 11-methyl-3-hydroxy-dodecanoyl-ACP  (cytosol)
   Genes: MMAR10_RS13290 and MMAR10_RS06325 and MMAR10_RS00120 and MMAR10_RS08565

66. 11-methyl-3-hydroxy-dodecanoyl-ACP hydro-lyase (rxn05398_c0), EC 4.2.1.0
   11-methyl-3-hydroxy-dodecanoyl-ACP → H2O + 11-methyl-trans-dodec-2-enoyl-ACP  (cytosol)

67. 11-methyl-trans-dodec-2-enoyl-ACP:NAD+ oxidoreductase (A-specific) (rxn05442_c0), EC 1.3.1.0
   NADH + H+ + 11-methyl-trans-dodec-2-enoyl-ACP → NAD + 11-methyl-dodecanoyl-ACP  (cytosol)
   Genes: MMAR10_RS15730

68. 11-methyl-dodecanoyl-ACP:malonyl-[acyl-carrier-protein] C-acyltransferase (decarboxylating) (rxn05400_c0), EC 2.3.1.0
   Malonyl-acyl-carrierprotein- + 11-methyl-dodecanoyl-ACP → CO2 + ACP + 13-methyl-3-oxo-tetra-decanoyl-ACP  (cytosol)
   Genes: MMAR10_RS04155 and MMAR10_RS07910 and MMAR10_RS06335 and MMAR10_RS04140

69. 13-methyl-3-oxo-tetra-decanoyl-ACP:NADP+ oxidoreductase (rxn05401_c0), EC 1.1.1.0
   NADPH + H+ + 13-methyl-3-oxo-tetra-decanoyl-ACP ⇌ NADP + 13-methyl-3-hydroxy-tetra-decanoyl-ACP  (cytosol)
   Genes: MMAR10_RS13290 and MMAR10_RS06325 and MMAR10_RS00120 and MMAR10_RS08565

70. 13-methyl-3-hydroxy-tetra-decanoyl-ACP hydro-lyase (rxn05402_c0), EC 4.2.1.0
   13-methyl-3-hydroxy-tetra-decanoyl-ACP → H2O + 13-methyl-trans-tetra-dec-2-enoyl-ACP  (cytosol)

71. 13-methyl-trans-tetra-dec-2-enoyl-ACP:NAD+ oxidoreductase (A-specific) (rxn05443_c0), EC 1.3.1.0
   NADH + H+ + 13-methyl-trans-tetra-dec-2-enoyl-ACP → NAD + 13-methyl-tetra-decanoyl-ACP  (cytosol)
   Genes: MMAR10_RS15730

72. 13-methyl-tetra-decanoyl-ACP:malonyl-[acyl-carrier-protein] C-acyltransferase (decarboxylating) (rxn05404_c0), EC 2.3.1.0
   Malonyl-acyl-carrierprotein- + 13-methyl-tetra-decanoyl-ACP → CO2 + ACP + 15-methyl-3-oxo-hexa-decanoyl-ACP  (cytosol)
   Genes: MMAR10_RS07910 and MMAR10_RS06335 and MMAR10_RS04140 and MMAR10_RS04155

73. 15-methyl-3-oxo-hexa-decanoyl-ACP:NADP+ oxidoreductase (rxn05405_c0), EC 1.1.1.0
   NADPH + H+ + 15-methyl-3-oxo-hexa-decanoyl-ACP ⇌ NADP + 15-methyl-3-hydroxy-hexa-decanoyl-ACP  (cytosol)
   Genes: MMAR10_RS13290 and MMAR10_RS06325 and MMAR10_RS00120 and MMAR10_RS08565

74. 15-methyl-3-hydroxy-hexa-decanoyl-ACP hydro-lyase (rxn05406_c0), EC 4.2.1.0
   15-methyl-3-hydroxy-hexa-decanoyl-ACP → H2O + 15-methyl-trans-hexa-dec-2-enoyl-ACP  (cytosol)

75. 15-methyl-trans-hexa-dec-2-enoyl-ACP:NADP+ oxidoreductase (A-specific) (rxn05407_c0), EC 1.3.1.0
   NADPH + H+ + 15-methyl-trans-hexa-dec-2-enoyl-ACP → NADP + 15-methyl-hexa-decanoyl-ACP  (cytosol)
   Genes: MMAR10_RS08490

76. 15-methyl-trans-hexa-dec-2-enoyl-ACP:NAD+ oxidoreductase (A-specific) (rxn05444_c0), EC 1.3.1.0
   NADH + H+ + 15-methyl-trans-hexa-dec-2-enoyl-ACP → NAD + 15-methyl-hexa-decanoyl-ACP  (cytosol)
   Genes: MMAR10_RS15730

77. 13-methyl-trans-tetra-dec-2-enoyl-ACP:NADP+ oxidoreductase (A-specific) (rxn05403_c0), EC 1.3.1.0
   NADPH + H+ + 13-methyl-trans-tetra-dec-2-enoyl-ACP → NADP + 13-methyl-tetra-decanoyl-ACP  (cytosol)
   Genes: MMAR10_RS08490

78. 11-methyl-trans-dodec-2-enoyl-ACP:NADP+ oxidoreductase (A-specific) (rxn05399_c0), EC 1.3.1.0
   NADPH + H+ + 11-methyl-trans-dodec-2-enoyl-ACP → NADP + 11-methyl-dodecanoyl-ACP  (cytosol)
   Genes: MMAR10_RS08490

79. 9-methyl-trans-dec-2-enoyl-ACP:NADP+ oxidoreductase (A-specific) (rxn05395_c0), EC 1.3.1.0
   NADPH + H+ + 9-methyl-trans-dec-2-enoyl-ACP → NADP + 9-methyl-decanoyl-ACP  (cytosol)
   Genes: MMAR10_RS08490

80. 7-methyl-trans-oct-2-enoyl-ACP:NADP+ oxidoreductase (A-specific) (rxn05391_c0), EC 1.3.1.0
   NADPH + H+ + 7-methyl-trans-oct-2-enoyl-ACP → NADP + 7-methyl-octanoyl-ACP  (cytosol)
   Genes: MMAR10_RS08490

81. 5-methyl-trans-hex-2-enoyl-ACP:NAD+ oxidoreductase (A-specific) (rxn05439_c0), EC 1.3.1.0
   NADH + H+ + 5-methyl-trans-hex-2-enoyl-ACP → NAD + 5-methyl-hexanoyl-ACP  (cytosol)
   Genes: MMAR10_RS15730

82. 4-methyl-3-oxo-pentanoyl-ACP:NADP+ oxidoreductase (rxn05410_c0), EC 1.1.1.0
   NADPH + H+ + 4-methyl-3-oxo-pentanoyl-ACP ⇌ NADP + 4-methyl-3-hydroxy-pentanoyl-ACP  (cytosol)
   Genes: MMAR10_RS13290 and MMAR10_RS06325 and MMAR10_RS00120 and MMAR10_RS08565

83. 4-methyl-3-oxo-hexanoyl-ACP:NADP+ oxidoreductase (rxn05360_c0), EC 1.1.1.0
   NADPH + H+ + 4-methyl-3-oxo-hexanoyl-ACP ⇌ NADP + 4-methyl-3-hydroxy-hexanoyl-ACP  (cytosol)
   Genes: MMAR10_RS13290 and MMAR10_RS06325 and MMAR10_RS00120 and MMAR10_RS08565

84. 4-methyl-3-hydroxy-hexanoyl-ACP hydro-lyase (rxn05361_c0), EC 4.2.1.0
   4-methyl-3-hydroxy-hexanoyl-ACP → H2O + 4-methyl-trans-hex-2-enoyl-ACP  (cytosol)

85. 4-methyl-trans-hex-2-enoyl-ACP:NADP+ oxidoreductase (A-specific) (rxn05362_c0), EC 1.3.1.0
   NADPH + H+ + 4-methyl-trans-hex-2-enoyl-ACP → NADP + 4-methyl-hexanoyl-ACP  (cytosol)
   Genes: MMAR10_RS08490

86. 4-methyl-hexanoyl-ACP:malonyl-[acyl-carrier-protein] C-acyltransferase (decarboxylating) (rxn05363_c0), EC 2.3.1.0
   Malonyl-acyl-carrierprotein- + 4-methyl-hexanoyl-ACP → CO2 + ACP + 6-methyl-3-oxo-octanoyl-ACP  (cytosol)
   Genes: MMAR10_RS07910 and MMAR10_RS04155 and MMAR10_RS04140 and MMAR10_RS06335

87. 6-methyl-3-oxo-octanoyl-ACP:NADP+ oxidoreductase (rxn05364_c0), EC 1.1.1.0
   NADPH + H+ + 6-methyl-3-oxo-octanoyl-ACP ⇌ NADP + 6-methyl-3-hydroxy-octanoyl-ACP  (cytosol)
   Genes: MMAR10_RS13290 and MMAR10_RS06325 and MMAR10_RS00120 and MMAR10_RS08565

88. 6-methyl-3-hydroxy-octanoyl-ACP hydro-lyase (rxn05365_c0), EC 4.2.1.0
   6-methyl-3-hydroxy-octanoyl-ACP → H2O + 6-methyl-trans-oct-2-enoyl-ACP  (cytosol)

89. 6-methyl-trans-oct-2-enoyl-ACP:NAD+ oxidoreductase (A-specific) (rxn05434_c0), EC 1.3.1.0
   NADH + H+ + 6-methyl-trans-oct-2-enoyl-ACP → NAD + 6-methyl-octanoyl-ACP  (cytosol)
   Genes: MMAR10_RS15730

90. 6-methyl-octanoyl-ACP:malonyl-[acyl-carrier-protein] C-acyltransferase (decarboxylating) (rxn05367_c0), EC 2.3.1.0
   Malonyl-acyl-carrierprotein- + 6-methyl-octanoyl-ACP → CO2 + ACP + 8-methyl-3-oxo-decanoyl-ACP  (cytosol)
   Genes: MMAR10_RS07910 and MMAR10_RS04155 and MMAR10_RS04140 and MMAR10_RS06335

91. 8-methyl-3-oxo-decanoyl-ACP:NADP+ oxidoreductase (rxn05368_c0), EC 1.1.1.0
   NADPH + H+ + 8-methyl-3-oxo-decanoyl-ACP ⇌ NADP + 8-methyl-3-hydroxy-decanoyl-ACP  (cytosol)
   Genes: MMAR10_RS13290 and MMAR10_RS06325 and MMAR10_RS00120 and MMAR10_RS08565

92. 8-methyl-3-hydroxy-decanoyl-ACP hydro-lyase (rxn05369_c0), EC 4.2.1.0
   8-methyl-3-hydroxy-decanoyl-ACP → H2O + 8-methyl-trans-dec-2-enoyl-ACP  (cytosol)

93. 8-methyl-trans-dec-2-enoyl-ACP:NAD+ oxidoreductase (A-specific) (rxn05435_c0), EC 1.3.1.0
   NADH + H+ + 8-methyl-trans-dec-2-enoyl-ACP → NAD + 8-methyl-decanoyl-ACP  (cytosol)
   Genes: MMAR10_RS15730

94. 8-methyl-decanoyl-ACP:malonyl-[acyl-carrier-protein] C-acyltransferase (decarboxylating) (rxn05371_c0), EC 2.3.1.0
   Malonyl-acyl-carrierprotein- + 8-methyl-decanoyl-ACP → CO2 + ACP + 10-methyl-3-oxo-dodecanoyl-ACP  (cytosol)
   Genes: MMAR10_RS04155 and MMAR10_RS07910 and MMAR10_RS04140 and MMAR10_RS06335

95. 10-methyl-3-oxo-dodecanoyl-ACP:NADP+ oxidoreductase (rxn05372_c0), EC 1.1.1.0
   NADPH + H+ + 10-methyl-3-oxo-dodecanoyl-ACP ⇌ NADP + 10-methyl-3-hydroxy-dodecanoyl-ACP  (cytosol)
   Genes: MMAR10_RS13290 and MMAR10_RS06325 and MMAR10_RS00120 and MMAR10_RS08565

96. 10-methyl-3-hydroxy-dodecanoyl-ACP hydro-lyase (rxn05373_c0), EC 4.2.1.0
   10-methyl-3-hydroxy-dodecanoyl-ACP → H2O + 10-methyl-trans-dodec-2-enoyl-ACP  (cytosol)

97. 10-methyl-trans-dodec-2-enoyl-ACP:NADP+ oxidoreductase (A-specific) (rxn05374_c0), EC 1.3.1.0
   NADPH + H+ + 10-methyl-trans-dodec-2-enoyl-ACP → NADP + 10-methyl-dodecanoyl-ACP  (cytosol)
   Genes: MMAR10_RS08490

98. 10-methyl-dodecanoyl-ACP:malonyl-[acyl-carrier-protein] C-acyltransferase (decarboxylating) (rxn05375_c0), EC 2.3.1.0
   Malonyl-acyl-carrierprotein- + 10-methyl-dodecanoyl-ACP → CO2 + ACP + 12-methyl-3-oxo-tetra-decanoyl-ACP  (cytosol)
   Genes: MMAR10_RS07910 and MMAR10_RS06335 and MMAR10_RS04140 and MMAR10_RS04155

99. 12-methyl-3-oxo-tetra-decanoyl-ACP:NADP+ oxidoreductase (rxn05376_c0), EC 1.1.1.0
   NADPH + H+ + 12-methyl-3-oxo-tetra-decanoyl-ACP ⇌ NADP + 12-methyl-3-hydroxy-tetra-decanoyl-ACP  (cytosol)
   Genes: MMAR10_RS13290 and MMAR10_RS06325 and MMAR10_RS00120 and MMAR10_RS08565

100. 12-methyl-3-hydroxy-tetra-decanoyl-ACP hydro-lyase (rxn05377_c0), EC 4.2.1.0
   12-methyl-3-hydroxy-tetra-decanoyl-ACP → H2O + 12-methyl-trans-tetra-dec-2-enoyl-ACP  (cytosol)

101. 12-methyl-trans-tetra-dec-2-enoyl-ACP:NAD+ oxidoreductase (A-specific) (rxn05437_c0), EC 1.3.1.0
   NADH + H+ + 12-methyl-trans-tetra-dec-2-enoyl-ACP → NAD + 12-methyl-tetra-decanoyl-ACP  (cytosol)
   Genes: MMAR10_RS15730

102. 12-methyl-tetra-decanoyl-ACP:malonyl-[acyl-carrier-protein] C-acyltransferase (decarboxylating) (rxn05379_c0), EC 2.3.1.0
   Malonyl-acyl-carrierprotein- + 12-methyl-tetra-decanoyl-ACP → CO2 + ACP + 14-methyl-3-oxo-hexa-decanoyl-ACP  (cytosol)
   Genes: MMAR10_RS07910 and MMAR10_RS06335 and MMAR10_RS04140 and MMAR10_RS04155

103. 14-methyl-3-oxo-hexa-decanoyl-ACP:NADP+ oxidoreductase (rxn05380_c0), EC 1.1.1.0
   NADPH + H+ + 14-methyl-3-oxo-hexa-decanoyl-ACP ⇌ NADP + 14-methyl-3-hydroxy-hexa-decanoyl-ACP  (cytosol)
   Genes: MMAR10_RS13290 and MMAR10_RS06325 and MMAR10_RS00120 and MMAR10_RS08565

104. 14-methyl-3-hydroxy-hexa-decanoyl-ACP hydro-lyase (rxn05381_c0), EC 4.2.1.0
   14-methyl-3-hydroxy-hexa-decanoyl-ACP → H2O + 14-methyl-trans-hexa-dec-2-enoyl-ACP  (cytosol)

105. 14-methyl-trans-hexa-dec-2-enoyl-ACP:NADP+ oxidoreductase (A-specific) (rxn05382_c0), EC 1.3.1.0
   NADPH + H+ + 14-methyl-trans-hexa-dec-2-enoyl-ACP → NADP + 14-methyl-hexa-decanoyl-ACP  (cytosol)
   Genes: MMAR10_RS08490